# Cardiolipin Biosynthesis CL(18:1(9Z)/18:2(9Z,12Z)/18:4(6Z,9Z,12Z,15Z)/14:0) (SMP0292287)

Organism: Mus musculus
Category: Metabolite Pathway / Metabolic

## Reactions among these elements
1. Dihydroxyacetone phosphate + NADH => Glycerol 3-phosphate + NAD; enzyme: Glycerol-3-phosphate dehydrogenase [NAD(+)], cytoplasmic (Gpd1)
2. Oleoyl-CoA + Glycerol 3-phosphate => Coenzyme A + LysoPA(18:1(9Z)/0:0); enzyme: Glycerol-3-phosphate acyltransferase (Gpam), glycerol-3-phosphate acyltransferase
3. LysoPA(18:1(9Z)/0:0) + Linoleoyl-CoA => PA(18:1(9Z)/18:2(9Z,12Z)) + Coenzyme A; enzyme: 1-Acyl-sn-glycerol-3-phosphate acyltransferase epsilon (Agpat5)
4. Cytidine triphosphate + PA(18:1(9Z)/18:2(9Z,12Z)) => Pyrophosphate + CDP-DG(18:1(9Z)/18:2(9Z,12Z)); enzyme: Phosphatidate cytidylyltransferase 2 (Cds2)
5. CDP-DG(18:1(9Z)/18:2(9Z,12Z)) + Glycerol 3-phosphate => PGP(18:1(9Z)/18:2(9Z,12Z)) + Cytidine monophosphate; enzyme: CDP-diacylglycerol--glycerol-3-phosphate 3-phosphatidyltransferase, mitochondrial (Pgs1)

## Proteins
Glycerol-3-phosphate dehydrogenase [NAD(+)], cytoplasmic (Gpd1, P13707); Glycerol-3-phosphate dehydrogenase [NAD(+)], cytoplasmic (Gpd1, Q5DTS5); 1-Acyl-sn-glycerol-3-phosphate acyltransferase epsilon (Agpat5, Q9D1E8); 1-acyl-sn-glycerol-3-phosphate acyltransferase epsilon (Agpat5, Q8CGN6); Phosphatidate cytidylyltransferase 2 (Cds2, Q99L43); Phosphatidate cytidylyltransferase 2 (Cds2, Q6NSU1); CDP-diacylglycerol--glycerol-3-phosphate 3-phosphatidyltransferase, mitochondrial (Pgs1, Q8BHF7); CDP-diacylglycerol--glycerol-3-phosphate 3-phosphatidyltransferase, mitochondrial (Pgs1, Q8R4R7); Phosphatidylglycerophosphatase and protein-tyrosine phosphatase 1 (Ptpmt1, Q66GT5); Phosphatidylglycerophosphatase and protein-tyrosine phosphatase 1 (Ptpmt1, Q9D622); Glycerol-3-phosphate acyltransferase; Cardiolipin synthase

## Genes in the diagram
Gpam, Crls1

## Metabolites
CDP-DG(18:1(9Z)/18:2(9Z,12Z)); Coenzyme A; Cytidine monophosphate; Cytidine triphosphate; Dihydroxyacetone phosphate; Glycerol 3-phosphate; Hydrogen Ion; Linoleoyl-CoA; LysoPA(18:1(9Z)/0:0); NAD; NADH; Oleoyl-CoA; PA(18:1(9Z)/18:2(9Z,12Z)); PG(16:0/16:0); PGP(18:1(9Z)/18:2(9Z,12Z)); Phosphate; Pyrophosphate; Water

## Summary
Cardiolipin (CL) is an important component of the inner mitochondrial membrane where it constitutes about 20% of the total lipid composition. It is essential for the optimal function of numerous enzymes that are involved in mitochondrial energy metabolism (Wikipedia). Cardiolipin biosynthesis occurs mainly in the mitochondria, but there also exists an alternative synthesis route for CDP-diacylglycerol that takes place in the endoplasmic reticulum. This second route may supplement this pathway. All membrane-localized enzymes are coloured dark green in the image. First, dihydroxyacetone phosphate (or glycerone phosphate) from glycolysis is used by the cytosolic enzyme glycerol-3-phosphate dehydrogenase [NAD(+)] to synthesize sn-glycerol 3-phosphate. Second, the mitochondrial outer membrane enzyme glycerol-3-phosphate acyltransferase esterifies an acyl-group to the sn-1 position of sn-glycerol 3-phosphate to form 1-acyl-sn-glycerol 3-phosphate (lysophosphatidic acid or LPA). Third, the enzyme 1-acyl-sn-glycerol-3-phosphate acyltransferase converts LPA into phosphatidic acid (PA or 1,2-diacyl-sn-glycerol 3-phosphate) by esterifying an acyl-group to the sn-2 position of the glycerol backbone. PA is then transferred to the inner mitochondrial membrane to continue cardiolipin synthesis. Fourth, magnesium-dependent phosphatidate cytidylyltransferase catalyzes the conversion of PA into CDP-diacylglycerol. Fifth, CDP-diacylglycerol--glycerol-3-phosphate 3-phosphatidyltransferase synthesizes phosphatidylglycerophosphate (PGP). Sixth, phosphatidylglycerophosphatase and protein-tyrosine phosphatase dephosphorylates PGP to form phosphatidylglycerol (PG). Last, cardiolipin synthase catalyzes the synthesis of cardiolipin by transferring a phosphatidyl group from a second CDP-diacylglycerol to PG. It requires a divalent metal cation cofactor.

## References
PMID 3027100, PMID 3755721, PMID 3015943, PMID 1721057, PMID 16682971, PMID 16141072